A KEGG organism pathway
Organism: Streptomyces broussonetiae (Prokaryotes > Bacteria > Actinomycetota > Streptomyces)
Genes are placed on KEGG's reference pathway by orthology. The organism may not use every step.
Only part of this genome's gene assignments is listed here. (part 5 of 7)

Further reactions
- Pyruvate <=> Mercaptopyruvate. Mercaptopyruvate + Thioredoxin <=> Hydrogen sulfide + Pyruvate + Thioredoxin disulfide (R03105, EC 2.8.1.2). Catalysed by thiosulfate/3-mercaptopyruvate sulfurtransferase: GQF42_21515.
- 3-Sulfinylpyruvate <=> 3-Sulfino-L-alanine. 3-Sulfino-L-alanine + 2-Oxoglutarate <=> 3-Sulfinylpyruvate + L-Glutamate (R02619, EC 2.6.1.1). Catalysed by aspartate aminotransferase: GQF42_25940.
- 3-Sulfino-L-alanine <=> Hypotaurine. 3-Sulfino-L-alanine <=> Hypotaurine + CO2 (R02466, EC 4.1.1.15). Catalysed by glutamate decarboxylase: GQF42_24665.
- Taurine <=> L-Cysteate. L-Cysteate <=> Taurine + CO2 (R01682, EC 4.1.1.15). Catalysed by glutamate decarboxylase: GQF42_24665.
- Taurine <=> Sulfoacetaldehyde. Taurine + 2-Oxoglutarate <=> Sulfoacetaldehyde + L-Glutamate (R01684, EC 2.6.1.55). Catalysed by taurine---2-oxoglutarate transaminase: GQF42_24035.
- Mercaptopyruvate <=> L-Cysteine. L-Cysteine + 2-Oxoglutarate <=> Mercaptopyruvate + Glutamate (R00896, EC 2.6.1.1). Catalysed by aspartate aminotransferase: GQF42_25940.
- Phosphoenolpyruvate <=> Pyruvate. Nucleoside triphosphate + Pyruvate <=> NDP + Phosphoenolpyruvate (R02320, EC 2.7.1.40). Catalysed by pyruvate kinase: pyk.
- Phosphoenolpyruvate <=> Enolpyruvoyl-2-diphospho-5'-guanosine. Phosphoenolpyruvate + GTP <=> Enolpyruvoyl-2-diphospho-5'-guanosine + Diphosphate (R12646, EC 2.7.7.105). Catalysed by 2-phospho-L-lactate/phosphoenolpyruvate guanylyltransferase: cofC.
- Enolpyruvoyl-2-diphospho-5'-guanosine <=> Dehydro coenzyme F420-0. Enolpyruvoyl-2-diphospho-5'-guanosine + 7,8-Didemethyl-8-hydroxy-5-deazariboflavin <=> GMP + Dehydro coenzyme F420-0 (R12648, EC 2.7.8.28). Catalysed by LPPG:FO 2-phospho-L-lactate transferase: GQF42_18830.
- Oxaloacetate <=> L-Aspartate. L-Aspartate + H2O + Oxygen <=> Oxaloacetate + Ammonia + Hydrogen peroxide (R00357, EC 1.4.3.16). Catalysed by L-aspartate oxidase: GQF42_24825.
- 2-Oxoglutarate <=> Succinyl-CoA. 2-Oxoglutarate + CoA + NAD+ <=> Succinyl-CoA + CO2 + NADH + H+ (R08549, EC 1.2.1.105). Catalysed by dihydrolipoyl dehydrogenase: lpdA.
- D-Glutamate <=> D-Glutamine. D-Glutamine + H2O <=> D-Glutamate + Ammonia (R01579, EC 3.5.1.2). Catalysed by glutaminase: GQF42_06575; phosphoribosylformylglycinamidine synthase subunit PurQ / glutaminase: purQ.
- (3S)-Citramalyl-CoA <=> (S)-2-Methylmalate. Succinyl-CoA + (S)-2-Methylmalate <=> Succinate + (3S)-Citramalyl-CoA (R03154, EC 2.8.3.22). Catalysed by itaconate CoA-transferase: GQF42_11320.
- trans,trans-Farnesyl diphosphate <=> (1E,4S,5E,7R)-Germacra-1(10),5-dien-11-ol. trans,trans-Farnesyl diphosphate + H2O <=> (1E,4S,5E,7R)-Germacra-1(10),5-dien-11-ol + Diphosphate (R07647, EC 4.2.3.22). Catalysed by germacradienol/geosmin synthase: GQF42_32880.
- 5'-Methylthioadenosine <=> 5'-S-Methyl-5'-thioinosine. 5'-Methylthioadenosine + H2O <=> 5'-S-Methyl-5'-thioinosine + Ammonia (R09660, EC 3.5.4.31). Catalysed by 5-methylthioadenosine/S-adenosylhomocysteine deaminase: GQF42_10985.
- 2-Methylpropanoyl-CoA <=> 2-Methylprop-2-enoyl-CoA. 2-Methylpropanoyl-CoA + Acceptor <=> 2-Methylprop-2-enoyl-CoA + Reduced acceptor (R02661, EC 1.3.8.7). Catalysed by acyl-CoA dehydrogenase: GQF42_04270, GQF42_04275, GQF42_08050, GQF42_11170, GQF42_32415, GQF42_36770.
- 2-Methylprop-2-enoyl-CoA <=> (S)-3-Hydroxyisobutyryl-CoA. 2-Methylprop-2-enoyl-CoA + H2O <=> (S)-3-Hydroxyisobutyryl-CoA (R04224, EC 4.2.1.17). Catalysed by enoyl-CoA hydratase: GQF42_29850; 3-hydroxyacyl-CoA dehydrogenase / enoyl-CoA hydratase / 3-hydroxybutyryl-CoA epimerase: GQF42_37475.
- (S)-Methylmalonate semialdehyde <=> Propanoyl-CoA. (S)-Methylmalonate semialdehyde + CoA + NAD+ <=> Propanoyl-CoA + CO2 + NADH + H+ (R00935, EC 1.2.1.27). Catalysed by malonate-semialdehyde dehydrogenase (acetylating) / methylmalonate-semialdehyde dehydrogenase: mmsA.
- (S)-Methylmalonate semialdehyde <=> Methylmalonate. (S)-Methylmalonate semialdehyde + NAD+ + H2O <=> Methylmalonate + NADH + H+ (R03869, EC 1.2.1.3). Catalysed by aldehyde dehydrogenase (NAD+): GQF42_06015, GQF42_11265, GQF42_14605, GQF42_24630, GQF42_27110.
- (S)-Methylmalonate semialdehyde <=> L-3-Aminoisobutanoate. L-3-Aminoisobutanoate + 2-Oxoglutarate <=> (S)-Methylmalonate semialdehyde + L-Glutamate (R04188, EC 2.6.1.22). Catalysed by 4-aminobutyrate aminotransferase / (S)-3-amino-2-methylpropionate transaminase / 5-aminovalerate transaminase: gabT.
- 2-Methylpropanoyl-CoA <=> [Dihydrolipoyllysine-residue (2-methylpropanoyl)transferase] S-(2-methylpropanoyl)dihydrolipoyllysine. 2-Methylpropanoyl-CoA + Enzyme N6-(dihydrolipoyl)lysine <=> CoA + [Dihydrolipoyllysine-residue (2-methylpropanoyl)transferase] S-(2-methylpropanoyl)dihydrolipoyllysine (R02662, EC 2.3.1.168). Catalysed by 2-oxoisovalerate dehydrogenase E2 component (dihydrolipoyl transacylase): GQF42_23185, GQF42_23260.
- Phenylpyruvate <=> 2-Hydroxyphenylacetate. Phenylpyruvate + Oxygen <=> 2-Hydroxyphenylacetate + CO2 (R01372, EC 1.13.11.27). Catalysed by 4-hydroxyphenylpyruvate dioxygenase: hppD.
- Benzene-1,2,4-triol <=> 2-Maleylacetate. Benzene-1,2,4-triol + Oxygen <=> 2-Maleylacetate (R03891, EC 1.13.11.37). Catalysed by hydroxyquinol 1,2-dioxygenase: GQF42_40810.
- Benzene-1,2,4-triol <=> 3-Hydroxy-cis,cis-muconate. Benzene-1,2,4-triol + Oxygen <=> 3-Hydroxy-cis,cis-muconate (R04061, EC 1.13.11.37). Catalysed by hydroxyquinol 1,2-dioxygenase: GQF42_40810.
- Maleylpyruvate <=> 3-Fumarylpyruvate (R03868, EC 5.2.1.4). Catalysed by maleylpyruvate isomerase: GQF42_02715, GQF42_12635.
- L-Phenylalanine <=> 2-Phenylacetamide. L-Phenylalanine + Oxygen <=> 2-Phenylacetamide + CO2 (R00698, EC 1.11.1.21). Catalysed by catalase-peroxidase: katG (GQF42_40075).
- Mandelonitrile <=> Prunasin. Prunasin + H2O <=> Mandelonitrile + D-Glucose (R02558, EC 3.2.1.21). Catalysed by beta-glucosidase: GQF42_14965; beta-glucosidase: GQF42_15725, GQF42_17705, GQF42_37055.
- Prunasin <=> Amygdalin. Prunasin + D-Glucose <=> Amygdalin + H2O (R02985, EC 3.2.1.21). Catalysed by beta-glucosidase: GQF42_14965; beta-glucosidase: GQF42_15725, GQF42_17705, GQF42_37055.
- Quercetin <=> Isoquercitrin. Isoquercitrin + H2O <=> Quercetin + beta-D-Glucose (R13065, EC 3.2.1.21). Catalysed by beta-glucosidase: GQF42_14965; beta-glucosidase: GQF42_15725, GQF42_17705, GQF42_37055.
- 4-Coumaryl alcohol <=> p-Hydroxyphenyl lignin (R04007, EC 1.11.1.21). Catalysed by catalase-peroxidase: katG.
- Coniferyl alcohol <=> Guaiacyl lignin (R02596, EC 1.11.1.21). Catalysed by catalase-peroxidase: katG.
- Sinapyl alcohol <=> Syringyl lignin (R03919, EC 1.11.1.21). Catalysed by catalase-peroxidase: katG.
- Itaconate <=> Itaconyl-CoA. ATP + Itaconate + CoA <=> ADP + Orthophosphate + Itaconyl-CoA (R02404, EC 6.2.1.5). Catalysed by succinyl-CoA synthetase alpha subunit: sucD; succinyl-CoA synthetase beta subunit: sucC.
- Itaconate <=> Itaconyl-CoA. Succinyl-CoA + Itaconate <=> Succinate + Itaconyl-CoA (R02407, EC 2.8.3.-). Catalysed by itaconate CoA-transferase: GQF42_11320.
- 2-Deoxy-5-keto-D-gluconic acid 6-phosphate <=> 2-Deoxy-5-keto-D-gluconic acid. 2-Deoxy-5-keto-D-gluconic acid + ATP <=> 2-Deoxy-5-keto-D-gluconic acid 6-phosphate + ADP (R05661, EC 2.7.1.92). Catalysed by 5-dehydro-2-deoxygluconokinase: iolC (GQF42_17295).
- D-Fructose 6-phosphate <=> D-Fructose 1,6-bisphosphate. Diphosphate + D-Fructose 6-phosphate <=> Orthophosphate + D-Fructose 1,6-bisphosphate (R00764, EC 2.7.1.90). Catalysed by ATP-dependent phosphofructokinase / diphosphate-dependent phosphofructokinase: GQF42_08520, GQF42_13580, GQF42_29660.
- GTP <=> Guanosine 3'-diphosphate 5'-triphosphate. ATP + GTP <=> AMP + Guanosine 3'-diphosphate 5'-triphosphate (R00429, EC 2.7.6.5). Catalysed by GTP diphosphokinase / guanosine-3',5'-bis(diphosphate) 3'-diphosphatase: GQF42_10140.
- Guanosine 3',5'-bis(diphosphate) <=> GDP. Guanosine 3',5'-bis(diphosphate) + H2O <=> GDP + Diphosphate (R00336, EC 3.1.7.2). Catalysed by GTP diphosphokinase / guanosine-3',5'-bis(diphosphate) 3'-diphosphatase: GQF42_10140.
- GDP <=> GTP. GTP + Pyruvate <=> GDP + Phosphoenolpyruvate (R00430, EC 2.7.1.40). Catalysed by pyruvate kinase: pyk.
- Guanine <=> GMP. GMP + Diphosphate <=> Guanine + 5-Phospho-alpha-D-ribose 1-diphosphate (R01229, EC 2.4.2.8). Catalysed by hypoxanthine phosphoribosyltransferase: hpt (GQF42_24715).
- Xanthine <=> Xanthosine 5'-phosphate. Xanthosine 5'-phosphate + Diphosphate <=> Xanthine + 5-Phospho-alpha-D-ribose 1-diphosphate (R02142, EC 2.4.2.8). Catalysed by hypoxanthine phosphoribosyltransferase: hpt.
- Xanthosine 5'-phosphate <=> Xanthosine. Xanthosine 5'-phosphate + H2O <=> Xanthosine + Orthophosphate (R02719, EC 3.1.3.5). Catalysed by 5'-nucleotidase: GQF42_10780; 5'-nucleotidase: GQF42_17910.
- dGTP <=> dGMP. dGTP + H2O <=> dGMP + Diphosphate (R01855, EC 3.6.1.-). Catalysed by XTP/dITP diphosphohydrolase: rdgB (GQF42_18100).
- Deoxyguanosine <=> dGMP. dGMP + H2O <=> Deoxyguanosine + Orthophosphate (R01968, EC 3.1.3.5). Catalysed by 5'-nucleotidase: GQF42_10780; 5'-nucleotidase: GQF42_17910.
- Tetrahydrofolate <=> 10-Formyltetrahydrofolate. 10-Formyltetrahydrofolate + H2O <=> Formate + Tetrahydrofolate (R00944, EC 3.5.1.10). Catalysed by formyltetrahydrofolate deformylase: purU (GQF42_20550).
- Thiosulfate <=> Sulfite. Thiosulfate + Cyanide ion <=> Sulfite + Thiocyanate (R01931, EC 2.8.1.1). Catalysed by thiosulfate/3-mercaptopyruvate sulfurtransferase: GQF42_21515.
- Adenylyl sulfate <=> P1,P4-Bis(5'-adenosyl)tetraphosphate. Adenylyl sulfate + ATP <=> Sulfate + P1,P4-Bis(5'-adenosyl)tetraphosphate (R01618, EC 2.7.7.53). Catalysed by ATP adenylyltransferase: GQF42_10230.
- Adenosine <=> Adenine. Adenosine + Orthophosphate <=> Adenine + alpha-D-Ribose 1-phosphate (R01561, EC 2.4.2.1). Catalysed by purine-nucleoside/S-methyl-5'-thioadenosine phosphorylase / adenosine deaminase: pgeF.
- P1,P4-Bis(5'-adenosyl)tetraphosphate <=> ADP. ADP + ATP <=> Orthophosphate + P1,P4-Bis(5'-adenosyl)tetraphosphate (R00126, EC 2.7.7.53). Catalysed by ATP adenylyltransferase: GQF42_10230.
- dATP <=> dADP. dATP + Pyruvate <=> dADP + Phosphoenolpyruvate (R01138, EC 2.7.1.40). Catalysed by pyruvate kinase: pyk.
- dADP <=> dAMP. ATP + dAMP <=> ADP + dADP (R01547, EC 2.7.4.3). Catalysed by adenylate kinase: GQF42_26180.
- dAMP <=> Deoxyadenosine. dAMP + H2O <=> Deoxyadenosine + Orthophosphate (R02088, EC 3.1.3.5). Catalysed by 5'-nucleotidase: GQF42_10780; 5'-nucleotidase: GQF42_17910.
- Deoxyadenosine <=> Deoxyinosine. Deoxyadenosine + H2O <=> Deoxyinosine + Ammonia (R02556, EC 3.5.4.4). Catalysed by adenosine deaminase: GQF42_25935, GQF42_27055.
- Dimethyl sulfone <=> Methanesulfonic acid. Dimethyl sulfone + 2 Reduced FMN + 2 Oxygen <=> Methanesulfonic acid + Formaldehyde + 2 FMN + 2 H2O (R10203, EC 1.14.14.35). Catalysed by dimethylsulfone monooxygenase: sfnG (GQF42_02390).
- Cob(I)yrinate a,c diamide <=> Adenosyl cobyrinate a,c diamide. Cob(I)yrinate a,c diamide + ATP <=> Adenosyl cobyrinate a,c diamide + Triphosphate (R05220, EC 2.5.1.17). Catalysed by cob(I)alamin adenosyltransferase: cobO.
- Hypoxanthine <=> Adenine. Adenine + H2O <=> Hypoxanthine + Ammonia (R01244, EC 3.5.4.2). Catalysed by adenine deaminase: GQF42_15835.
- IMP <=> Hypoxanthine. IMP + Diphosphate <=> Hypoxanthine + 5-Phospho-alpha-D-ribose 1-diphosphate (R01132, EC 2.4.2.8). Catalysed by hypoxanthine phosphoribosyltransferase: hpt.
- IMP <=> GMP. IMP + Ammonia + NADP+ <=> GMP + NADPH + H+ (R01134, EC 1.7.1.7). Catalysed by GMP reductase: GQF42_09915.
- Dimethylallyl diphosphate <=> tRNA containing 6-isopentenyladenosine. Dimethylallyl diphosphate + tRNA adenine <=> Diphosphate + tRNA containing 6-isopentenyladenosine (R01122, EC 2.5.1.75). Catalysed by tRNA dimethylallyltransferase: miaA (GQF42_31655).
- 3-Methyl-2-oxobutanoic acid <=> L-Valine. L-Valine + Pyruvate <=> 3-Methyl-2-oxobutanoic acid + L-Alanine (R01215, EC 2.6.1.66). Catalysed by alanine-synthesizing transaminase: GQF42_27450, GQF42_33540.
- 3-Methyl-2-oxobutanoic acid <=> L-Valine. L-Valine + H2O + NAD+ <=> 3-Methyl-2-oxobutanoic acid + Ammonia + NADH + H+ (R01434, EC 1.4.1.23). Catalysed by valine dehydrogenase (NAD+): GQF42_22000.
- 3-Methyl-2-oxobutanoic acid <=> [Dihydrolipoyllysine-residue (2-methylpropanoyl)transferase] S-(2-methylpropanoyl)dihydrolipoyllysine. 3-Methyl-2-oxobutanoic acid + Enzyme N6-(lipoyl)lysine <=> [Dihydrolipoyllysine-residue (2-methylpropanoyl)transferase] S-(2-methylpropanoyl)dihydrolipoyllysine + CO2 (R01701, EC 1.2.4.4). Catalysed by 2-oxoisovalerate dehydrogenase E1 component subunit alpha: pdhA; 2-oxoisovalerate dehydrogenase E1 component subunit beta: GQF42_23180, GQF42_23255.
- 2-Oxobutanoate <=> 2-(alpha-Hydroxypropyl)thiamine diphosphate. 2-Oxobutanoate + Thiamin diphosphate <=> 2-(alpha-Hydroxypropyl)thiamine diphosphate + CO2 (R10996, EC 1.2.4.4). Catalysed by 2-oxoisovalerate dehydrogenase E1 component subunit alpha: pdhA; 2-oxoisovalerate dehydrogenase E1 component subunit beta: GQF42_23180, GQF42_23255.
- 2-(alpha-Hydroxypropyl)thiamine diphosphate <=> Enzyme N6-(S-propyldihydrolipoyl)lysine. 2-(alpha-Hydroxypropyl)thiamine diphosphate + Enzyme N6-(lipoyl)lysine <=> Enzyme N6-(S-propyldihydrolipoyl)lysine + Thiamin diphosphate (R10997, EC 1.2.4.4). Catalysed by 2-oxoisovalerate dehydrogenase E1 component subunit alpha: pdhA; 2-oxoisovalerate dehydrogenase E1 component subunit beta: GQF42_23180, GQF42_23255.
- (S)-3-Methyl-2-oxopentanoic acid <=> [Dihydrolipoyllysine-residue (2-methylpropanoyl)transferase] S-(2-methylbutanoyl)dihydrolipoyllysine. (S)-3-Methyl-2-oxopentanoic acid + Enzyme N6-(lipoyl)lysine <=> [Dihydrolipoyllysine-residue (2-methylpropanoyl)transferase] S-(2-methylbutanoyl)dihydrolipoyllysine + CO2 (R04225, EC 1.2.4.4). Catalysed by 2-oxoisovalerate dehydrogenase E1 component subunit alpha: pdhA; 2-oxoisovalerate dehydrogenase E1 component subunit beta: GQF42_23180, GQF42_23255.
- (S)-2-Methylbutanoyl-CoA <=> [Dihydrolipoyllysine-residue (2-methylpropanoyl)transferase] S-(2-methylbutanoyl)dihydrolipoyllysine. (S)-2-Methylbutanoyl-CoA + Enzyme N6-(dihydrolipoyl)lysine <=> CoA + [Dihydrolipoyllysine-residue (2-methylpropanoyl)transferase] S-(2-methylbutanoyl)dihydrolipoyllysine (R03174, EC 2.3.1.168). Catalysed by 2-oxoisovalerate dehydrogenase E2 component (dihydrolipoyl transacylase): GQF42_23185, GQF42_23260.
- alpha-D-Glucose <=> D-Fructose (R00878, EC 5.3.1.5). Catalysed by xylose isomerase: xylA (GQF42_07890).
- D-Fructose <=> D-Fructose 6-phosphate. ATP + D-Fructose <=> ADP + D-Fructose 6-phosphate (R00760, EC 2.7.1.4). Catalysed by fructokinase: GQF42_12625.
- D-Fructose 1-phosphate <=> Glycerone phosphate. D-Fructose 1-phosphate <=> Glycerone phosphate + D-Glyceraldehyde (R02568, EC 4.1.2.13). Catalysed by fructose-bisphosphate aldolase, class II: GQF42_06935.
- D-Fructose 1-phosphate <=> D-Fructose 1,6-bisphosphate. ATP + D-Fructose 1-phosphate <=> ADP + D-Fructose 1,6-bisphosphate (R13203, EC 2.7.1.56). Catalysed by 1-phosphofructokinase: pfkB (GQF42_19785).
- alpha-D-Glucose <=> beta-D-Glucose (R01602, EC 5.1.3.3). Catalysed by aldose 1-epimerase: GQF42_14955, GQF42_15035, GQF42_23905.
- beta-D-Glucose <=> beta-D-Glucose 6-phosphate. ATP + beta-D-Glucose <=> ADP + beta-D-Glucose 6-phosphate (R01600, EC 2.7.1.2). Catalysed by glucokinase: GQF42_07035, GQF42_13625, GQF42_20970, GQF42_33675.
- beta-D-Glucose <=> beta-D-Glucose 6-phosphate. Polyphosphate + beta-D-Glucose <=> Polyphosphate + beta-D-Glucose 6-phosphate (R02187, EC 2.7.1.63). Catalysed by polyphosphate glucokinase: GQF42_27745.
- alpha-D-Glucose 6-phosphate <=> alpha-D-Glucose. Protein N(pi)-phospho-L-histidine + D-Glucose <=> Protein histidine + alpha-D-Glucose 6-phosphate (R02738, EC 2.7.1.199). Catalysed by sugar PTS system EIIA component: GQF42_09490.
- CMP <=> Cytidine. CMP + H2O <=> Cytidine + Orthophosphate (R00511, EC 3.1.3.5). Catalysed by 5'-nucleotidase: GQF42_10780; 5'-nucleotidase: GQF42_17910.
- dUDP <=> dUMP. ATP + dUMP <=> ADP + dUDP (R02098, EC 2.7.4.9). Catalysed by dTMP kinase: GQF42_24505.
- D-Proline <=> 1-Pyrroline-2-carboxylate. D-Proline + Oxygen <=> 1-Pyrroline-2-carboxylate + Hydrogen peroxide (R02894, EC 1.4.3.3). Catalysed by D-amino-acid oxidase: GQF42_37510.
- L-Serine <=> 5,10-Methylenetetrahydromethanopterin. L-Serine + 5,6,7,8-Tetrahydromethanopterin <=> 5,10-Methylenetetrahydromethanopterin + Glycine + H2O (R09099, EC 2.1.2.1). Catalysed by glycine hydroxymethyltransferase: GQF42_41655.
- Chitin <=> N-Acetyl-D-glucosamine. Chitin + H2O <=> N-Acetyl-D-glucosamine + Chitin (R01206, EC 3.2.1.14). Catalysed by chitinase: GQF42_29395, GQF42_39990.
- Chitosan <=> D-Glucosaminide. Chitosan + H2O <=> D-Glucosaminide + Chitosan (R02833, EC 3.2.1.132). Catalysed by chitosanase: GQF42_05245.
- Chitin <=> Chitobiose. Chitin + H2O <=> Chitobiose + Chitin (R02334, EC 3.2.1.14). Catalysed by chitinase: GQF42_29395, GQF42_39990.
- Chitobiose <=> N-Acetyl-D-glucosamine. Chitobiose + H2O <=> 2 N-Acetyl-D-glucosamine (R00022, EC 3.2.1.52). Catalysed by beta-N-acetylhexosaminidase: GQF42_07415.
- Uroporphyrinogen I <=> Coproporphyrinogen I. Uroporphyrinogen I <=> Coproporphyrinogen I + 4 CO2 (R04972, EC 4.1.1.37). Catalysed by uroporphyrinogen decarboxylase: hemE.
- Hydroxyproline <=> L-1-Pyrroline-3-hydroxy-5-carboxylate. Hydroxyproline + NAD+ <=> L-1-Pyrroline-3-hydroxy-5-carboxylate + NADH + H+ (R03291, EC 1.5.1.2). Catalysed by pyrroline-5-carboxylate reductase: proC.
- Hydroxyproline <=> L-1-Pyrroline-3-hydroxy-5-carboxylate. Hydroxyproline + NADP+ <=> L-1-Pyrroline-3-hydroxy-5-carboxylate + NADPH + H+ (R03293, EC 1.5.1.2). Catalysed by pyrroline-5-carboxylate reductase: proC.
- alpha-D-Ribose 1-phosphate <=> D-Ribose 5-phosphate (R01057, EC 5.4.2.2). Catalysed by phosphoglucomutase: GQF42_05240.
- UMP <=> Uridine. UMP + H2O <=> Uridine + Orthophosphate (R00963, EC 3.1.3.5). Catalysed by 5'-nucleotidase: GQF42_10780; 5'-nucleotidase: GQF42_17910.
- UMP <=> Uracil. UMP + Diphosphate <=> Uracil + 5-Phospho-alpha-D-ribose 1-diphosphate (R00966, EC 2.4.2.9). Catalysed by pyrimidine operon attenuation protein / uracil phosphoribosyltransferase: pyrR (GQF42_10025).
- Thiamin diphosphate <=> Thiamin monophosphate. Thiamin diphosphate + H2O <=> Thiamin monophosphate + Orthophosphate (R00615, EC 3.6.1.-). Catalysed by ribosome biogenesis GTPase / thiamine phosphate phosphatase: rsgA.
- Thiamin diphosphate <=> Thiamin triphosphate. Thiamin diphosphate + ADP <=> Thiamin triphosphate + AMP (R11319, EC 2.7.4.3). Catalysed by adenylate kinase: GQF42_26180.
- 1-Phosphatidyl-D-myo-inositol <=> Inositol 1-phosphate. 1-Phosphatidyl-D-myo-inositol + H2O <=> Inositol 1-phosphate + 1,2-Diacyl-sn-glycerol (R03332, EC 3.1.4.3). Catalysed by phospholipase C: GQF42_00180, GQF42_03475, GQF42_06150, GQF42_37310, GQF42_40165, GQF42_43540.
- myo-Inositol <=> 2,4,6/3,5-Pentahydroxycyclohexanone. myo-Inositol + NAD+ <=> 2,4,6/3,5-Pentahydroxycyclohexanone + NADH + H+ (R01183, EC 1.1.1.18). Catalysed by myo-inositol 2-dehydrogenase / D-chiro-inositol 1-dehydrogenase: GQF42_06145.
- 3D-3,5/4-Trihydroxycyclohexane-1,2-dione <=> 5-Deoxy-D-glucuronate. 3D-3,5/4-Trihydroxycyclohexane-1,2-dione + H2O <=> 5-Deoxy-D-glucuronate (R08603, EC 3.7.1.22). Catalysed by 3D-(3,5/4)-trihydroxycyclohexane-1,2-dione acylhydrolase (decyclizing): iolD (GQF42_17280).
- 5-Deoxy-D-glucuronate <=> 2-Deoxy-5-keto-D-gluconic acid (R08503, EC 5.3.1.30). Catalysed by 5-deoxy-glucuronate isomerase: iolB (GQF42_17285).
- 4-Hydroxybenzoate <=> 4-Hydroxybenzaldehyde. 4-Hydroxybenzaldehyde + NAD+ + H2O <=> 4-Hydroxybenzoate + NADH + H+ (R01293, EC 1.2.1.28). Catalysed by benzaldehyde dehydrogenase (NAD): GQF42_04390.
- 4-Hydroxybenzoate <=> 3,4-Dihydroxybenzoate. 4-Hydroxybenzoate + Oxygen + NADPH + H+ <=> 3,4-Dihydroxybenzoate + NADP+ + H2O (R01298, EC 1.14.13.2). Catalysed by p-hydroxybenzoate 3-monooxygenase: GQF42_09035, GQF42_19145, GQF42_36910.
- 2-Polyprenyl-6-methoxy-1,4-benzoquinone <=> 2-Polyprenyl-3-methyl-6-methoxy-1,4-benzoquinone. 2-Polyprenyl-6-methoxy-1,4-benzoquinone + S-Adenosyl-L-methionine <=> 2-Polyprenyl-3-methyl-6-methoxy-1,4-benzoquinone + S-Adenosyl-L-homocysteine (R08774). Catalysed by demethylmenaquinone methyltransferase / 2-methoxy-6-polyprenyl-1,4-benzoquinol methylase: GQF42_25500.
- Links Ubiquinol and Ubiquinone. 2 Ubiquinol + Oxygen + 4 H+ <=> 2 Ubiquinone + 2 H2O + 4 H+ (R11325, EC 7.1.1.7). Catalysed by cytochrome bd ubiquinol oxidase subunit I: GQF42_22575.
- L-Homocysteine <=> L-Methionine. S-Methyl-L-methionine + L-Homocysteine <=> 2 L-Methionine (R11063, EC 2.1.1.10). Catalysed by homocysteine S-methyltransferase: mmuM (GQF42_33120).
- meso-2,6-Diaminoheptanedioate <=> UDP-N-acetylmuramoyl-L-alanyl-gamma-D-glutamyl-meso-2,6-diaminopimelate. ATP + UDP-N-acetylmuramoyl-L-alanyl-D-glutamate + meso-2,6-Diaminoheptanedioate <=> ADP + Orthophosphate + UDP-N-acetylmuramoyl-L-alanyl-gamma-D-glutamyl-meso-2,6-diaminopimelate (R02788, EC 6.3.2.13). Catalysed by UDP-N-acetylmuramoyl-L-alanyl-D-glutamate--2,6-diaminopimelate ligase: GQF42_13420.
- UDP-N-acetylmuramoyl-L-alanyl-gamma-D-glutamyl-meso-2,6-diaminopimelate <=> UDP-N-acetylmuramoyl-L-alanyl-D-glutamyl-6-carboxy-L-lysyl-D-alanyl-D-alanine. ATP + UDP-N-acetylmuramoyl-L-alanyl-gamma-D-glutamyl-meso-2,6-diaminopimelate + D-Alanyl-D-alanine <=> ADP + Orthophosphate + UDP-N-acetylmuramoyl-L-alanyl-D-glutamyl-6-carboxy-L-lysyl-D-alanyl-D-alanine (R04617, EC 6.3.2.10). Catalysed by UDP-N-acetylmuramoyl-tripeptide--D-alanyl-D-alanine ligase: murF (GQF42_13415).
- UDP-N-acetylmuramoyl-L-alanyl-D-glutamyl-6-carboxy-L-lysyl-D-alanyl-D-alanine <=> Undecaprenyl-diphospho-N-acetylmuramoyl-L-alanyl-D-glutamyl-meso-2,6-diaminopimeloyl-D-alanyl-D-alanine. UDP-N-acetylmuramoyl-L-alanyl-D-glutamyl-6-carboxy-L-lysyl-D-alanyl-D-alanine + di-trans,poly-cis-Undecaprenyl phosphate <=> UMP + Undecaprenyl-diphospho-N-acetylmuramoyl-L-alanyl-D-glutamyl-meso-2,6-diaminopimeloyl-D-alanyl-D-alanine (R05630, EC 2.7.8.13). Catalysed by phospho-N-acetylmuramoyl-pentapeptide-transferase: GQF42_13410.
- Undecaprenyl-diphospho-N-acetylmuramoyl-L-alanyl-D-glutamyl-meso-2,6-diaminopimeloyl-D-alanyl-D-alanine <=> Undecaprenyl-diphospho-N-acetylmuramoyl-(N-acetylglucosamine)-L-alanyl-D-glutamyl-meso-2,6-diaminopimeloyl-D-alanyl-D-alanine. Undecaprenyl-diphospho-N-acetylmuramoyl-L-alanyl-D-glutamyl-meso-2,6-diaminopimeloyl-D-alanyl-D-alanine + UDP-N-acetyl-alpha-D-glucosamine <=> Undecaprenyl-diphospho-N-acetylmuramoyl-(N-acetylglucosamine)-L-alanyl-D-glutamyl-meso-2,6-diaminopimeloyl-D-alanyl-D-alanine + UDP (R05032, EC 2.4.1.227). Catalysed by UDP-N-acetylglucosamine--N-acetylmuramyl-(pentapeptide) pyrophosphoryl-undecaprenol N-acetylglucosamine transferase: murG (GQF42_13395), GQF42_17675.
- Sucrose <=> D-Glucose + D-Fructose. Sucrose + H2O <=> D-Fructose + D-Glucose (R00801, EC 3.2.1.20, 3.2.1.26). Catalysed by alpha-glucosidase: GQF42_09510, GQF42_12530, GQF42_14145, GQF42_23480, GQF42_36950; beta-fructofuranosidase: GQF42_43010.
- alpha,alpha'-Trehalose 6-phosphate <=> alpha,alpha-Trehalose. alpha,alpha'-Trehalose 6-phosphate + H2O <=> alpha,alpha-Trehalose + Orthophosphate (R02778, EC 3.1.3.12). Catalysed by trehalose 6-phosphate phosphatase: otsB (GQF42_20955).
- Cellobiose <=> D-Glucose. Cellobiose + H2O <=> 2 D-Glucose (R00306, EC 3.2.1.21). Catalysed by beta-glucosidase: GQF42_14965; beta-glucosidase: GQF42_15725, GQF42_17705, GQF42_37055.
- Cellodextrin <=> Cellobiose. Cellodextrin + (n-2) H2O <=> (n-2) D-Glucose + Cellobiose (R02887, EC 3.2.1.21). Catalysed by beta-glucosidase: GQF42_14965; beta-glucosidase: GQF42_15725, GQF42_17705, GQF42_37055.
- beta-D-Glucoside <=> D-Glucose. beta-D-Glucoside + H2O <=> D-Glucose + ROH (R03527, EC 3.2.1.21). Catalysed by beta-glucosidase: GQF42_14965; beta-glucosidase: GQF42_15725, GQF42_17705, GQF42_37055.
- D-Glucuronolactone <=> D-Glucarate. D-Glucuronolactone + NAD+ + 2 H2O <=> D-Glucarate + NADH + H+ (R02957, EC 1.2.1.3). Catalysed by aldehyde dehydrogenase (NAD+): GQF42_06015, GQF42_11265, GQF42_14605, GQF42_24630, GQF42_27110.
- Indole-3-acetaldehyde <=> Indole-3-acetate. Indole-3-acetaldehyde + NAD+ + H2O <=> Indole-3-acetate + NADH + H+ (R02678, EC 1.2.1.3). Catalysed by aldehyde dehydrogenase (NAD+): GQF42_06015, GQF42_11265, GQF42_14605, GQF42_24630, GQF42_27110.
- 3-Oxoadipate <=> 2-Maleylacetate. 3-Oxoadipate + NAD+ <=> 2-Maleylacetate + NADH + H+ (R02988, EC 1.3.1.32). Catalysed by maleylacetate reductase: GQF42_40805.
- 3-Oxoadipate <=> 2-Maleylacetate. 3-Oxoadipate + NADP+ <=> 2-Maleylacetate + NADPH + H+ (R02989, EC 1.3.1.32). Catalysed by maleylacetate reductase: GQF42_40805.
- L-Formylkynurenine <=> Formylanthranilate. L-Formylkynurenine + H2O <=> Formylanthranilate + L-Alanine (R03936, EC 3.7.1.3). Catalysed by kynureninase: kynU.
- Anthranilate <=> L-Kynurenine. L-Kynurenine + H2O <=> Anthranilate + L-Alanine (R00987, EC 3.7.1.3). Catalysed by kynureninase: kynU.
- 3-Hydroxyanthranilate <=> Cinnavalininate. 2 3-Hydroxyanthranilate + 4 Oxygen <=> Cinnavalininate + 2 Superoxide + 2 Hydrogen peroxide + 2 H+ (R02670, EC 1.11.1.21, 1.11.1.6). Catalysed by catalase: GQF42_43205; catalase-peroxidase: katG.
- Nicotinate D-ribonucleotide <=> Nicotinate D-ribonucleoside. Nicotinate D-ribonucleotide + H2O <=> Nicotinate D-ribonucleoside + Orthophosphate (R03346, EC 3.1.3.5). Catalysed by 5'-nucleotidase: GQF42_10780; 5'-nucleotidase: GQF42_17910.
- NAD+ <=> NADP+. NADPH + NAD+ + H+ <=> NADP+ + NADH + H+ (R13176, EC 7.1.1.1). Catalysed by proton-translocating NAD(P)+ transhydrogenase subunit beta: pntB (GQF42_36860).
- dGDP <=> dGTP. dGTP + Pyruvate <=> dGDP + Phosphoenolpyruvate (R01858, EC 2.7.1.40). Catalysed by pyruvate kinase: pyk.
- Links Enzyme N6-(lipoyl)lysine + 4-Methyl-2-oxopentanoate and [Dihydrolipoyllysine-residue (2-methylpropanoyl)transferase] S-(3-methylbutanoyl)dihydrolipoyllysine. 4-Methyl-2-oxopentanoate + Enzyme N6-(lipoyl)lysine <=> [Dihydrolipoyllysine-residue (2-methylpropanoyl)transferase] S-(3-methylbutanoyl)dihydrolipoyllysine + CO2 (R01702, EC 1.2.4.4). Catalysed by 2-oxoisovalerate dehydrogenase E1 component subunit alpha: pdhA; 2-oxoisovalerate dehydrogenase E1 component subunit beta: GQF42_23180, GQF42_23255.
- L-Alanine <=> Pyruvate. L-Alanine + NAD+ + H2O <=> Pyruvate + Ammonia + NADH + H+ (R00396, EC 1.4.1.1). Catalysed by alanine dehydrogenase: ald (GQF42_11625).
- L-Alanine <=> D-Alanine (R00401, EC 5.1.1.1). Catalysed by alanine racemase: alr (GQF42_26285).
- Formate <=> CO2. Formate + NAD+ <=> H+ + CO2 + NADH (R00519, EC 1.17.1.9). Catalysed by formate dehydrogenase subunit gamma: GQF42_11125.
- Formyl-CoA + Oxalate <=> Oxalyl-CoA + Formate. Formyl-CoA + Oxalate <=> Formate + Oxalyl-CoA (R07290, EC 2.8.3.16). Catalysed by formyl-CoA transferase: frc (GQF42_34890).
- L-Citrulline <=> L-Arginine. L-Arginine + H2O <=> L-Citrulline + Ammonia (R00552, EC 3.5.3.6). Catalysed by arginine deiminase: GQF42_32360.
- N(omega)-Hydroxyarginine <=> Nitric oxide. 2 N(omega)-Hydroxyarginine + Reduced flavodoxin + 2 Oxygen <=> 2 L-Citrulline + 2 Nitric oxide + Oxidized flavodoxin + 2 H2O (R11713, EC 1.14.14.47). Catalysed by nitric-oxide synthase, bacterial: GQF42_36740.
- D-Arginine <=> 5-Guanidino-2-oxopentanoate. D-Arginine + H2O + Oxygen <=> 5-Guanidino-2-oxopentanoate + Ammonia + Hydrogen peroxide (R02923, EC 1.4.3.3). Catalysed by D-amino-acid oxidase: GQF42_37510.
- L-Arginine <=> N(omega)-Hydroxyarginine. 2 L-Arginine + 2 Reduced flavodoxin + 2 Oxygen <=> 2 N(omega)-Hydroxyarginine + 2 Oxidized flavodoxin + 2 H2O (R11712, EC 1.14.14.47). Catalysed by nitric-oxide synthase, bacterial: GQF42_36740.
- L-Citrulline <=> L-Arginine. 2 L-Arginine + 3 Reduced flavodoxin + 4 Oxygen <=> 2 L-Citrulline + 2 Nitric oxide + 3 Oxidized flavodoxin + 4 H2O (R11711, EC 1.14.14.47). Catalysed by nitric-oxide synthase, bacterial: GQF42_36740.
- Indole <=> L-Tryptophan. L-Serine + Indole <=> L-Tryptophan + H2O (R00674, EC 4.2.1.20). Catalysed by tryptophan synthase alpha chain: GQF42_13145; tryptophan synthase beta chain: trpB.
- O-Phospho-L-serine <=> L-Cysteine. O-Phospho-L-serine + Hydrogen sulfide <=> L-Cysteine + Orthophosphate (R07274, EC 2.5.1.47). Catalysed by cysteine synthase: GQF42_06850.
- Tryptamine <=> Indole-3-acetaldehyde. Tryptamine + H2O + Oxygen <=> Indole-3-acetaldehyde + Ammonia + Hydrogen peroxide (R02173, EC 1.4.3.4). Catalysed by monoamine oxidase: GQF42_04325, GQF42_17360.
- 3-[(3aS,4S,7aS)-7a-Methyl-1,5-dioxo-octahydro-1H-inden-4-yl]propanoate <=> 3-[(3aS,4S,7aS)-7a-Methyl-1,5-dioxo-octahydro-1H-inden-4-yl]propanoyl-CoA. ATP + 3-[(3aS,4S,7aS)-7a-Methyl-1,5-dioxo-octahydro-1H-inden-4-yl]propanoate + CoA <=> AMP + Diphosphate + 3-[(3aS,4S,7aS)-7a-Methyl-1,5-dioxo-octahydro-1H-inden-4-yl]propanoyl-CoA (R10769, EC 6.2.1.41). Catalysed by HIP---CoA ligase: GQF42_20345.
- Thymidine <=> dTMP. ATP + Thymidine <=> ADP + dTMP (R01567, EC 2.7.1.21). Catalysed by thymidine kinase: GQF42_31970.
- Thymidine <=> dTMP. dTMP + H2O <=> Thymidine + Orthophosphate (R01569, EC 3.1.3.5). Catalysed by 5'-nucleotidase: GQF42_10780; 5'-nucleotidase: GQF42_17910.
- 7,8-Diaminononanoate <=> 8-Amino-7-(carboxyamino)nonanoate. 7,8-Diaminononanoate + CO2 <=> 8-Amino-7-(carboxyamino)nonanoate (R12933, EC 6.3.3.3). Catalysed by dethiobiotin synthetase: bioD.
- 3-Hydroxypimeloyl-CoA <=> 3-Oxopimeloyl-CoA. 3-Hydroxypimeloyl-CoA + NAD+ <=> 3-Oxopimeloyl-CoA + NADH + H+ (R05305, EC 1.1.1.35). Catalysed by 3-hydroxyacyl-CoA dehydrogenase / enoyl-CoA hydratase / 3-hydroxybutyryl-CoA epimerase: GQF42_37475.
- 3-Oxopimeloyl-CoA <=> Glutaryl-CoA. 3-Oxopimeloyl-CoA + CoA <=> Glutaryl-CoA + Acetyl-CoA (R05586, EC 2.3.1.16). Catalysed by acetyl-CoA acyltransferase: GQF42_13060, GQF42_14685, GQF42_09160, GQF42_14545, GQF42_32610.
- Urea <=> Urea-1-carboxylate. ATP + Urea + HCO3- <=> ADP + Orthophosphate + Urea-1-carboxylate (R00774, EC 6.3.4.6). Catalysed by urea/guanidine carboxylase: uca (GQF42_35930).
- Urea-1-carboxylate <=> CO2. Urea-1-carboxylate + H2O <=> 2 CO2 + 2 Ammonia (R00005, EC 3.5.1.54). Catalysed by allophanate hydrolase: GQF42_35925.
- Urea <=> HCO3-. Urea + 2 H2O <=> HCO3- + 2 Ammonia (R13420, EC 3.5.1.5). Catalysed by urease subunit alpha: GQF42_08590, GQF42_30360; urease subunit beta: GQF42_08595; urease subunit gamma: GQF42_08600; urease subunit gamma/beta: ureA (GQF42_30355).
- HCO3- <=> CO2. HCO3- + H+ <=> CO2 + H2O (R10092, EC 4.2.1.1). Catalysed by carbonic anhydrase: GQF42_32735.
- ADP-glucose <=> alpha-Maltose 1-phosphate. ADP-glucose + D-Glucose 1-phosphate <=> ADP + alpha-Maltose 1-phosphate (R11530, EC 2.4.1.342). Catalysed by alpha-maltose-1-phosphate synthase: glgA (GQF42_38500).
- Starch <=> Dextrin. Starch <=> Dextrin + Maltose (R02112, EC 3.2.1.1). Catalysed by maltose alpha-D-glucosyltransferase / alpha-amylase: treS (GQF42_05650), treS (GQF42_29740).

Name of this pathway: Metabolic pathways - Streptomyces broussonetiae
KEGG pathway sbro01100
